KG3 (YunliEricHsieh/IMIC): Galactose metabolism
Organism: an organism or community that the file does not name
13 reactions and 11 genes.
The model file names no subsystems; reactions are grouped by the subsystem or pathway that their identifiers have in BiGG, VMH, KEGG or MetaCyc, so a group may be only a fragment of its pathway.

1. ATP:D-tagatose-6-phosphate 1-phosphotransferase, EC 2.7.1.11, 2.7.1.144, 2.7.1.56
   ATP + D-Tagatose 6-phosphate <=> ADP + H+ + D-Tagatose 1,6-biphosphate  (cytosol)
   Genes: gene-HLX45_00115
   Rhea 12423, 12421; KEGG R03236; MetaNetX MNXR102509

2. D-Galactonate hydro-lyase, EC 4.2.1.6
   D-Galactonate => H2O + 2-Dehydro-3-deoxy-D-galactonate  (cytosol)
   Genes: gene-HLX45_12255
   Rhea 18652; KEGG R03033; MetaNetX MNXR99957

3. UDPglucose 4-epimerase, EC 5.1.3.2
   UDP-glucose <=> UDP-galactose  (cytosol)
   Genes: gene-HLX45_03355 and gene-HLX45_02675
   Rhea 22171; KEGG R00291; MetaNetX MNXR105057, MNXR138907

4. UDP-D-galactopyranose furanomutase, EC 5.4.99.9
   UDP-galactose <=> UDP-D-galacto-1,4-furanose  (cytosol)
   Genes: gene-HLX45_04685
   KEGG R00505; MetaNetX MNXR105058, MNXR138908

5. UDPglucose:alpha-D-galactose-1-phosphate uridylyltransferase, EC 2.7.7.12
   UDP-glucose + D-Galactose 1-phosphate <=> UDP-galactose + Glucose-1-phosphate  (cytosol)
   Genes: gene-HLX45_12340
   KEGG R00955; MetaNetX MNXR138916, MNXR105090

6. Protein-N(pai)-phosphohistidine:sugar N(pai)-phosphotransferase, EC 2.7.1.69
   Dulcose + Protein N-pros-phosphohistidine <=> Galactitol 1-phosphate + Protein histidine  (cytosol)
   Genes: gene-HLX45_13900 or gene-HLX45_13895
   Rhea 49251; KEGG R05570; MetaNetX MNXR109689

7. UTP:alpha-D-galactose-1-phosphate uridylyltransferase, EC 2.7.7.10
   UTP + D-Galactose 1-phosphate => PPi + UDP-galactose  (cytosol)
   Genes: gene-HLX45_12340
   KEGG R00502; MetaNetX MNXR100014, MNXR138471

8. N-Acetyl-D-galactosamine 6-phosphate amidohydrolase, EC 3.5.1.25
   H2O + N-Acetyl-D-galactosamine 6-phosphate <=> Acetate + D-Galactosamine 6-phosphate  (cytosol)
   Genes: gene-HLX45_14325
   Rhea 18150, 18152; KEGG R05168; MetaNetX MNXR109369

9. a-galactosidase (stachyose), EC 3.2.1.22
   H2O + Stachyose => Galactose + Melitose  (cytosol)
   Genes: gene-HLX45_15280
   KEGG R03634, R06152; MetaNetX MNXR100010

10. melibiose galactohydrolase, EC 3.2.1.22
   H2O + Melibiose <=> D-Glucose + Galactose  (cytosol)
   Genes: gene-HLX45_15280
   Rhea 28666; KEGG R01101, R06091; MetaNetX MNXR97317, MNXR140007

11. Raffinose galactohydrolase, EC 3.2.1.22
   H2O + Melitose => Sucrose + Galactose  (cytosol)
   Genes: gene-HLX45_15280
   KEGG R06070, R01103; MetaNetX MNXR103419

12. sucrose glucohydrolase, EC 3.2.1.10, 3.2.1.20, 3.2.1.48
   H2O + Sucrose => D-Glucose + D-Fructose  (cytosol)
   Genes: gene-HLX45_02250
   KEGG R06087, R00801; MetaNetX MNXR138841

13. rxn03838, EC 3.2.1.22
   H2O + Manninotriose => Galactose + Melibiose  (cytosol)
   Genes: gene-HLX45_15280
   KEGG R06096, R05549; MetaNetX MNXR101747